AGORA 1.03 Fusobacterium russii ATCC 25533: Propanoate metabolism
Organism: Fusobacterium russii ATCC 25533
7 reactions and 6 genes.

1. Acetoacetyl Coenzyme A:Acetate Coa-Transferase (AACOAT), EC 6.2.1.16
   acetoacetate + ATP + Coenzyme A => Acetoacetyl-CoA + AMP + Diphosphate  (cytosol)
   Genes: g.31680.CDS.69 and unknown gene

2. 3-Oxopropanoate:NADP+ oxidoreductase (decarboxylating, CoA-acetylating) (MMSAD5)
   Coenzyme A + 3-oxopropanoate + Nicotinamide adenine dinucleotide phosphate <=> proton + Malonyl-CoA + Nicotinamide adenine dinucleotide phosphate - reduced  (cytosol)
   Genes: g.31680.CDS.737

3. Malonyl CoA pyruvate carboxytransferase (MALCOAPYRCT)
   Malonyl-CoA + pyruvate <=> Acetyl-CoA + Oxaloacetate  (cytosol)
   Genes: g.31680.CDS.1544

4. S 2 Methyl 3 oxopropanoyl CoA pyruvate carboxyltransferase (PYRCT)
   (S)-methylmalonyl-CoA(5-) + pyruvate <=> Oxaloacetate + Propanoyl-CoA  (cytosol)
   Genes: g.31680.CDS.1544

5. Phosphate acetyltransferase (PTA2), EC 2.3.1.222, 2.3.1.8
   hydrogenphosphate + Propanoyl-CoA => Coenzyme A + Propanoyl phosphate  (cytosol)
   Genes: g.31680.CDS.955

6. Propionate kinase (PPAKr), EC 2.7.2.15
   ADP + Propanoyl phosphate <=> ATP + propionate  (cytosol)
   Genes: g.31680.CDS.1490

7. 2-Oxobutanoate formate lyase (OBTFL), EC 2.3.1, 2.3.1.54
   2-Oxobutanoate + Coenzyme A => Formate + Propanoyl-CoA  (cytosol)
   Genes: g.31680.CDS.799

Genes: g.31680.CDS.69, g.31680.CDS.1544, g.31680.CDS.737, g.31680.CDS.799, g.31680.CDS.1490, g.31680.CDS.955